SRR9220455.asm1 (Gibbons-Lab/2021_microbiome_course_data): Glycine and Serine Metabolism
Organism: an organism or community that the file does not name
17 reactions and 29 genes.
The model file names no subsystems; reactions are grouped by the subsystem or pathway that their identifiers have in BiGG, VMH, KEGG or MetaCyc, so a group may be only a fragment of its pathway.

- 4-Hydroxy-L-threonine ⇌ Glycolaldehyde + Glycine in the cytosol. 4-hydroxy-L-threonine aldolase, encoded by k141_31_13.
- L-Serine + 5,6,7,8-Tetrahydrofolate ⇌ Glycine + H2O + 5,10-Methylenetetrahydrofolate in the cytosol. Glycine hydroxymethyltransferase, reversible (EC 2.1.2.1), encoded by k141_102_289 or k141_70_35.
- Acetyl-CoA + Glycine ⇌ L-2-Amino-3-oxobutanoate + CoA in the cytosol. Glycine C-acetyltransferase (EC 2.3.1.29, 2.3.1.37), encoded by k141_95_68.
- (S)-2-Hydroxyglutarate + NAD+ ⇌ 2-Oxoglutarate + H+ + NADH in the cytosol. (S)-alpha-hydroxyglutarate dehydrogenase (EC 1.1.1.272, 1.1.1.399), encoded by k141_65_244.
- NADP+ + D-Serine ⇌ 2-Aminomalonate semialdehyde + H+ + NADPH in the cytosol. D-serine dehydrogenase, encoded by k141_30_8.
- NADP+ + L-Serine ⇌ 2-Aminomalonate semialdehyde + H+ + NADPH in the cytosol. L-serine dehydrogenase (EC 1.1.1.276), encoded by k141_30_8.
- ATP + (R)-Glycerate → D-Glycerate 2-phosphate + ADP + H+ in the cytosol. Glycerate kinase (EC 2.7.1.165, 2.7.1.31), encoded by k141_122_33 or k141_65_394 or k141_65_8.
- L-Aspartate 4-semialdehyde + H+ + NADH → L-Homoserine + NAD+ in the cytosol. Homoserine dehydrogenase  NADH   irreversible (EC 1.1.1.3), encoded by k141_36_73.
- 3-Phospho-D-glycerate + NAD+ → 3-Phosphohydroxypyruvate + H+ + NADH in the cytosol. Phosphoglycerate dehydrogenase (EC 1.1.1.95), encoded by k141_102_70 or k141_65_244 or k141_95_132.
- 3-Phosphohydroxypyruvate + L-Glutamate → 2-Oxoglutarate + O-Phospho-L-serine in the cytosol. Phosphoserine transaminase (EC 2.6.1.52), encoded by k141_124_40.
- H2O + O-Phospho-L-serine → Phosphate + L-Serine in the cytosol. Phosphoserine phosphatase (L-serine) (EC 3.1.3.3), encoded by k141_34_140 or k141_89_159.
- L-Serine → Ammonium + Pyruvate in the cytosol. L-serine deaminase (EC 4.3.1.15, 4.3.1.17, 4.3.1.19), encoded by k141_28_158 or k141_29_25 or k141_65_12 or k141_65_17 or k141_65_371 or k141_79_48 or (k141_28_158 and k141_65_371).
- H2O + O-Phospho-L-serine → Phosphate + L-Serine in the periplasm. Phospho-L-serine phosphatase (periplasmic) (EC 3.1.3.3), encoded by k141_122_166 or k141_33_50.
- H2O + O2 + Sarcosine → Formaldehyde + Glycine + Hydrogen peroxide in the cytosol. Sarcosine oxidase (EC 1.5.3.1), encoded by k141_27_27 or k141_70_32.
- D-Serine → Ammonium + Pyruvate in the cytosol. D-serine deaminase (EC 4.3.1.18), encoded by k141_102_102 or k141_28_158.
- (S)-2-Hydroxyglutarate + O2 → 2-Oxoglutarate + Hydrogen peroxide in the cytosol. S-2-hydroxyglutarate oxidase, encoded by k141_65_508.
- NAD+ + L-Threonine → L-2-Amino-3-oxobutanoate + H+ + NADH in the cytosol. L-threonine dehydrogenase (EC 1.1.1.103), encoded by k141_95_69 or k141_95_95.

Genes: k141_31_13, k141_65_244, k141_30_8, k141_102_289, k141_70_35, k141_95_68, k141_122_33, k141_65_394, k141_65_8, k141_36_73, k141_102_70, k141_95_132, k141_124_40, k141_34_140, k141_89_159, k141_122_166, k141_33_50, k141_27_27, k141_70_32, k141_102_102, k141_28_158, k141_29_25, k141_65_12, k141_65_17, k141_65_371, k141_79_48, k141_65_508, k141_95_69, k141_95_95